1549858.0 (lanl/friendlyNets): 6-hydroxymethyl-dihydropterin diphosphate biosynthesis II (Methanocaldococcus)
Organism: Sphingomonas taxi
3 reactions.
The model file names no subsystems; reactions are grouped by the subsystem or pathway that their identifiers have in BiGG, VMH, KEGG or MetaCyc, so a group may be only a fragment of its pathway.

- H2O + GTP => PPi + Formate + 2 H+ + (4R)-4-[(S)-(2-amino-4-oxo-3,4,7,8-tetrahydropteridin-6-yl)(hydroxy)methyl]-1,3,2-dioxaphospholan-2-olate 2-oxide in the cytosol. GTP cyclohydrolase IV (EC 3.5.4.39), no gene assigned.
- (4R)-4-[(S)-(2-amino-4-oxo-3,4,7,8-tetrahydropteridin-6-yl)(hydroxy)methyl]-1,3,2-dioxaphospholan-2-olate 2-oxide + H2O => (1S,2R)-1-(2-amino-4-oxo-3,4,7,8-tetrahydropteridin-6-yl)-1,3-dihydroxypropan-2-yl phosphate + H+ in the cytosol. 7,8-dihydroneopterin 2',3'-cyclic phosphate 2'-phosphodiesterase, no gene assigned.
- H2O + (1S,2R)-1-(2-amino-4-oxo-3,4,7,8-tetrahydropteridin-6-yl)-1,3-dihydroxypropan-2-yl phosphate => Phosphate + Dihydroneopterin in the cytosol. RXN-12358 (EC 3.6.1.-), no gene assigned.